Propanoate metabolism in Lactococcus lactis subsp. lactis Il1403
Subsystem of KBase model GCF_000006865.1, a genome-scale metabolic model of Lactococcus lactis subsp. lactis Il1403. It holds 3 reactions and 4 genes.
The model file names no subsystems; reactions are grouped by the subsystem or pathway that their identifiers have in BiGG, VMH, KEGG or MetaCyc, so a group may be only a fragment of its pathway.

1. propanoyl-CoA:formate C-propanoyltransferase (rxn04794_c0), EC 2.3.1.-, 2.3.1.54
   CoA + 2-Oxobutyrate ⇌ Formate + Propionyl-CoA  (cytosol)
   Genes: L57408

2. propanoyl-CoA:phosphate propanoyltransferase (rxn00670_c0), EC 2.3.1.-, 2.3.1.222, 2.3.1.8
   Phosphate + Propionyl-CoA ⇌ CoA + Propionyl phosphate  (cytosol)
   Genes: L107797

3. ATP:propanoate phosphotransferase (rxn00985_c0), EC 2.7.2.1, 2.7.2.15
   ATP + Propionate ⇌ ADP + Propionyl phosphate  (cytosol)
   Genes: L73818 and L0224

Genes: L57408, L107797, L73818, L0224